One subsystem of output_pathwaytools_sf301 (PaulineGHG/aucomana), a genome-scale metabolic model of an organism or community that the file does not name: 6 reactions and 8 genes.

- NADP+ + L-aspartate 4-semialdehyde + phosphate <-> L-aspartyl-4-phosphate + NADPH + H+ in the cytosol. aspartate-semialdehyde dehydrogenase, encoded by SF3456.
- L-aspartate + ATP -> L-aspartyl-4-phosphate + ADP in the cytosol. aspartokinase III, encoded by (SF4018) or (SF0002) or (SF4181).
- L,L-diaminopimelate <-> meso-diaminopimelate in the cytosol. diaminopimelate epimerase, encoded by SF3887.
- meso-diaminopimelate + H+ -> L-lysine + CO2 in the cytosol. diaminopimelate decarboxylase, encoded by SF2848.
- pyruvate + L-aspartate 4-semialdehyde -> (2S,4S)-4-hydroxy-2,3,4,5-tetrahydrodipicolinate + H2O + H+ in the cytosol. dihydrodipicolinate synthase, encoded by SF2521.
- (2S,4S)-4-hydroxy-2,3,4,5-tetrahydrodipicolinate + NAD(P)H + H+ -> (S)-2,3,4,5-tetrahydrodipicolinate + NAD(P)+ + H2O in the cytosol. dihydrodipicolinate reductase, encoded by SF0028.

Genes: SF3456, SF4018, SF0002, SF4181, SF2848, SF3887, SF2521, SF0028

Subsystem: L-lysine biosynthesis II